Cyanoamino acid metabolism in Eubacterium eligens (strain ATCC 27750 / VPI C15-48)
Subsystem of Path2Models BMID000000141288, a genome-scale metabolic model of Eubacterium eligens (strain ATCC 27750 / VPI C15-48). It holds 8 reactions and 8 genes.
The model assigns no subsystems; reactions are grouped by the KEGG pathway of their KEGG reaction, so a group may be only a fragment of its pathway. Arrows are two-way because the pipeline did not curate directions.

- (6R)-5,10-methylenetetrahydrofolate + H2O + glycine ⇌ L-serine + (6S)-5,6,7,8-tetrahydrofolate in the intracellular. 5,10-Methylenetetrahydrofolate:glycine hydroxymethyltransferase (EC 2.1.2.1), encoded by glyA or MetaCyc_GH1N_581_MONOMER.
- H2O + linamarin ⇌ beta-D-glucose + 2-hydroxy-2-methylpropanenitrile in the intracellular. RXN-5341.c (EC 3.2.1.21), encoded by EUBELI_RS12825 or MetaCyc_GH1N_915_MONOMER.
- beta-D-glucose + (2R)-2-hydroxy-2-methylbutanenitrile ⇌ lotaustralin + H2O in the intracellular. RXN-9674.c (EC 3.2.1.21), encoded by EUBELI_RS12825 or MetaCyc_GH1N_915_MONOMER.
- H2O + dhurrin ⇌ beta-D-glucose + (S)-4-hydroxymandelonitrile in the intracellular. RXN-9588.c (EC 3.2.1.-, 3.2.1.21), encoded by EUBELI_RS12825.
- H2O + (R)-amygdalin ⇌ (R)-prunasin + D-glucopyranose in the intracellular. amygdalin beta-glucosidase (EC 3.2.1.117, 3.2.1.21), encoded by EUBELI_RS12825.
- H2O + (R)-prunasin ⇌ mandelonitrile + D-glucopyranose in the intracellular. (R)-Prunasin beta-D-glucohydrolase (EC 3.2.1.118, 3.2.1.21), encoded by EUBELI_RS12825.
- NH4(+) + L-aspartate(1-) ⇌ L-asparagine zwitterion + H2O in the intracellular. L-Asparagine amidohydrolase (EC 3.5.1.1, 3.5.1.38, 3.5.5.4), encoded by EUBELI_RS11960 or asnB or MetaCyc_GH1N_2420_MONOMER.
- H(+) + diphosphate(3-) + AMP + L-asparagine zwitterion ⇌ NH4(+) + ATP + L-aspartate(1-) in the intracellular. L-aspartate:ammonia ligase (AMP-forming) (EC 6.3.1.1, 6.3.5.4), encoded by asnB or EUBELI_RS11960 or MetaCyc_GH1N_1276_MONOMER.

Genes: EUBELI_RS11960, asnB, MetaCyc_GH1N_2420_MONOMER, glyA, MetaCyc_GH1N_581_MONOMER, EUBELI_RS12825, MetaCyc_GH1N_915_MONOMER, MetaCyc_GH1N_1276_MONOMER